A KEGG organism pathway
Organism: Chryseobacterium sp. 3008163 (Prokaryotes > Bacteria > Bacteroidota > Chryseobacterium)
Genes are placed on KEGG's reference pathway by orthology. The organism may not use every step.
Only part of this genome's gene assignments is listed here.

Reaction sequence 1:
(1) Pyruvate + Thiamin diphosphate => 2-(alpha-Hydroxyethyl)thiamine diphosphate. Pyruvate + Thiamin diphosphate <=> 2-(alpha-Hydroxyethyl)thiamine diphosphate + CO2 (R00014, EC 1.2.4.1). Catalysed by pyruvate dehydrogenase E1 component subunit alpha: pdhA (EAG08_20190); pyruvate dehydrogenase E1 component subunit beta: EAG08_15150.
(2) 2-(alpha-Hydroxyethyl)thiamine diphosphate + Enzyme N6-(lipoyl)lysine <=> [Dihydrolipoyllysine-residue acetyltransferase] S-acetyldihydrolipoyllysine + Thiamin diphosphate (R03270, EC 1.2.4.1). Catalysed by pyruvate dehydrogenase E1 component subunit alpha: pdhA; pyruvate dehydrogenase E1 component subunit beta: EAG08_15150.
(3) [Dihydrolipoyllysine-residue acetyltransferase] S-acetyldihydrolipoyllysine <=> Acetyl-CoA + Enzyme N6-(dihydrolipoyl)lysine. Acetyl-CoA + Enzyme N6-(dihydrolipoyl)lysine <=> CoA + [Dihydrolipoyllysine-residue acetyltransferase] S-acetyldihydrolipoyllysine (R02569, EC 2.3.1.12). Catalysed by pyruvate dehydrogenase E2 component (dihydrolipoyllysine-residue acetyltransferase): EAG08_20195.
* Alternative to steps 1-3: Pyruvate => Acetyl-CoA. Pyruvate + CoA + NAD+ <=> Acetyl-CoA + CO2 + NADH + H+ (R00209, EC 1.2.1.104). Catalysed by pyruvate dehydrogenase E1 component subunit alpha: pdhA; pyruvate dehydrogenase E1 component subunit beta: EAG08_15150; dihydrolipoyl dehydrogenase: lpdA (EAG08_01925), lpdA (EAG08_04560), lpdA (EAG08_19290); pyruvate dehydrogenase E2 component (dihydrolipoyllysine-residue acetyltransferase): EAG08_20195.
(4) Enzyme N6-(dihydrolipoyl)lysine <=> Enzyme N6-(lipoyl)lysine. Enzyme N6-(dihydrolipoyl)lysine + NAD+ <=> Enzyme N6-(lipoyl)lysine + NADH + H+ (R07618, EC 1.8.1.4). Catalysed by dihydrolipoyl dehydrogenase: lpdA.

Reaction sequence 2 (genes listed for only part of it):
(1) alpha-D-Glucose => alpha-D-Glucose 6-phosphate. ATP + alpha-D-Glucose <=> ADP + alpha-D-Glucose 6-phosphate (R01786, EC 2.7.1.2). Catalysed by glucokinase: EAG08_11840.
(2) alpha-D-Glucose 6-phosphate <=> D-Fructose 6-phosphate (R13199, EC 5.3.1.9). Catalysed by glucose-6-phosphate isomerase: EAG08_12520.
(3) D-Fructose 6-phosphate => D-Fructose 1,6-bisphosphate. ATP + D-Fructose 6-phosphate <=> ADP + D-Fructose 1,6-bisphosphate (R00756, EC 2.7.1.11). Catalysed by 6-phosphofructokinase 1: pfkA (EAG08_07625).
(4) D-Fructose 1,6-bisphosphate <=> Glycerone phosphate + D-Glyceraldehyde 3-phosphate (R01068, EC 4.1.2.13). Catalysed by fructose-bisphosphate aldolase, class II: EAG08_10810.
(5) Glycerone phosphate <=> D-Glyceraldehyde 3-phosphate. D-Glyceraldehyde 3-phosphate <=> Glycerone phosphate (R01015, EC 5.3.1.1). Catalysed by triosephosphate isomerase (TIM): EAG08_17960.
(6) D-Glyceraldehyde 3-phosphate <=> 3-Phospho-D-glyceroyl phosphate. Reaction R01061 or R01063.
(7) 3-Phospho-D-glyceroyl phosphate <=> 3-Phospho-D-glycerate. ATP + 3-Phospho-D-glycerate <=> ADP + 3-Phospho-D-glyceroyl phosphate (R01512, EC 2.7.2.3). Catalysed by phosphoglycerate kinase: EAG08_11160.
(8) 3-Phospho-D-glycerate <=> 2-Phospho-D-glycerate. 2-Phospho-D-glycerate <=> 3-Phospho-D-glycerate (R01518, EC 5.4.2.12). Catalysed by 2,3-bisphosphoglycerate-independent phosphoglycerate mutase: EAG08_20745.
(9) 2-Phospho-D-glycerate <=> Phosphoenolpyruvate. 2-Phospho-D-glycerate <=> Phosphoenolpyruvate + H2O (R00658, EC 4.2.1.11). Catalysed by enolase 1/2/3: EAG08_08760.
(10) Phosphoenolpyruvate => Pyruvate. ATP + Pyruvate <=> ADP + Phosphoenolpyruvate (R00200, EC 2.7.1.40). Catalysed by pyruvate kinase: pyk (EAG08_14005).

Reaction sequence 3 (genes listed for only part of it):
(1) Oxaloacetate => Phosphoenolpyruvate. ATP + Oxaloacetate <=> ADP + Phosphoenolpyruvate + CO2 (R00341, EC 4.1.1.49). Catalysed by phosphoenolpyruvate carboxykinase (ATP): pckA (EAG08_09265).
(2) Phosphoenolpyruvate <=> 2-Phospho-D-glycerate. Reaction R00658 (EAG08_08760), as in step 9 of reaction sequence 2.
(3) 2-Phospho-D-glycerate <=> 3-Phospho-D-glycerate. Reaction R01518 (EAG08_20745), as in step 8 of reaction sequence 2.
(4) 3-Phospho-D-glycerate <=> 3-Phospho-D-glyceroyl phosphate. Reaction R01512 (EAG08_11160), as in step 7 of reaction sequence 2.
(5) 3-Phospho-D-glyceroyl phosphate <=> D-Glyceraldehyde 3-phosphate. Reaction R01061 or R01063.
(6) D-Glyceraldehyde 3-phosphate <=> Glycerone phosphate. Reaction R01015 (EAG08_17960), as in step 5 of reaction sequence 2.
(7) Glycerone phosphate + D-Glyceraldehyde 3-phosphate <=> D-Fructose 1,6-bisphosphate. Reaction R01068 (EAG08_10810), as in step 4 of reaction sequence 2.
(8) D-Fructose 1,6-bisphosphate => D-Fructose 6-phosphate. D-Fructose 1,6-bisphosphate + H2O <=> D-Fructose 6-phosphate + Orthophosphate (R00762, EC 3.1.3.11). Catalysed by fructose-1,6-bisphosphatase I: EAG08_05285.

Further reactions:
* alpha-D-Glucose <=> beta-D-Glucose (R01602, EC 5.1.3.3). Catalysed by aldose 1-epimerase: EAG08_00550.
* beta-D-Glucose => beta-D-Glucose 6-phosphate. ATP + beta-D-Glucose <=> ADP + beta-D-Glucose 6-phosphate (R01600, EC 2.7.1.2). Catalysed by glucokinase: EAG08_11840.
* alpha-D-Glucose 6-phosphate <=> beta-D-Glucose 6-phosphate (R02739, EC 5.3.1.9). Catalysed by glucose-6-phosphate isomerase: EAG08_12520.
* alpha-D-Glucose 6-phosphate <=> beta-D-Fructose 6-phosphate (R02740, EC 5.3.1.9). Catalysed by glucose-6-phosphate isomerase: EAG08_12520.
* D-Glyceraldehyde 3-phosphate => 3-Phospho-D-glycerate. D-Glyceraldehyde 3-phosphate + NADP+ + H2O <=> 3-Phospho-D-glycerate + NADPH + H+ (R01058, EC 1.2.1.9). Catalysed by glyceraldehyde-3-phosphate dehydrogenase (NADP+): EAG08_18310.
* Pyruvate <=> Phosphoenolpyruvate. ATP + Pyruvate + H2O <=> AMP + Phosphoenolpyruvate + Orthophosphate (R00199, EC 2.7.9.2). Catalysed by pyruvate, water dikinase: EAG08_02620.
* Acetate => Acetyl-CoA. ATP + Acetate + CoA <=> AMP + Diphosphate + Acetyl-CoA (R00235, EC 6.2.1.1). Catalysed by acetyl-CoA synthetase: acs (EAG08_02280).
* Acetaldehyde <=> Acetate. Acetaldehyde + NAD+ + H2O <=> Acetate + NADH + H+ (R00710, EC 1.2.1.3). Catalysed by aldehyde dehydrogenase (NAD+): EAG08_19545.
* Acetaldehyde <=> Acetate. Acetaldehyde + NADP+ + H2O <=> Acetate + NADPH + H+ (R00711, EC 1.2.1.-). Catalysed by aldehyde dehydrogenase: EAG08_05385.
* Ethanol <=> Acetaldehyde. Ethanol + NADP+ <=> Acetaldehyde + NADPH + H+ (R00746, EC 1.1.1.2). Catalysed by alcohol dehydrogenase (NADP+): EAG08_14305.
* Ethanol <=> Acetaldehyde. Ethanol + NAD+ <=> Acetaldehyde + NADH + H+ (R00754, EC 1.1.1.1). Catalysed by alcohol dehydrogenase, propanol-preferring: adhP (EAG08_17350).
* D-Glucose 1-phosphate <=> alpha-D-Glucose 6-phosphate (R00959, EC 5.4.2.2). Catalysed by phosphoglucomutase: EAG08_19970.

This pathway is Glycolysis / Gluconeogenesis - Chryseobacterium sp. 3008163.
KEGG pathway chrs00010
Class: Metabolism > Carbohydrate metabolism

Glycolysis is the process of converting glucose into pyruvate and generating small amounts of ATP (energy) and NADH (reducing power). It is a central pathway that produces important precursor metabolites: six-carbon compounds of glucose-6P and fructose-6P and three-carbon compounds of glycerone-P, glyceraldehyde-3P, glycerate-3P, phosphoenolpyruvate, and pyruvate. Acetyl-CoA, another important precursor metabolite, is produced by oxidative decarboxylation of pyruvate. When the enzyme genes of this pathway are examined in completely sequenced genomes, the reaction steps of three-carbon compounds from glycerone-P to pyruvate form a conserved core module, which is found in almost all organisms and which sometimes contains operon structures in bacterial genomes. Gluconeogenesis is a synthesis pathway of glucose from noncarbohydrate precursors. It is essentially a reversal of glycolysis with minor variations of alternative paths.

Modules complete in this genome:
* Pyruvate oxidation, pyruvate => acetyl-CoA (M00307)
